Path2Models BMID000000140506: Xylene degradation
Organism: Nakamurella multipartita (strain ATCC 700099 / DSM 44233 / JCM 9543 / Y-104)
7 reactions and 14 genes.
The model assigns no subsystems; reactions are grouped by the KEGG pathway of their KEGG reaction, so a group may be only a fragment of its pathway. Arrows are two-way because the pipeline did not curate directions.

1. acetaldehyde:NAD+ oxidoreductase (CoA-acetylating) (MNXR353_i), EC 1.2.1.10
   H(+) + NADH(2-) + acetyl-CoA(4-) <=> CoA + acetaldehyde + NAD(+)  (intracellular)
   Genes: Namu_3211 or Namu_4082 or MetaCyc_GHQL_2142_MONOMER or MetaCyc_GHQL_2374_MONOMER or MetaCyc_GHQL_2515_MONOMER or MetaCyc_GHQL_4935_MONOMER or MetaCyc_GHQL_4977_MONOMER or MetaCyc_GHQL_5000_MONOMER or MetaCyc_GHQL_4113_MONOMER

2. 4-hydroxy-2-oxopentanoate pyruvate-lyase (acetaldehyde-forming) (MNXR2997_i), EC 4.1.3.39
   pyruvate + acetaldehyde <=> 4-hydroxy-2-oxopentanoate  (intracellular)
   Genes: Namu_4081 or MetaCyc_GHQL_4112_MONOMER

3. R02601 (MNXR3976_i), EC 4.2.1.-, 4.2.1.80
   H2O + 2-Hydroxy-2,4-pentadienoate <=> 4-hydroxy-2-oxopentanoate  (intracellular)
   Genes: MetaCyc_GHQL_4116_MONOMER

4. R05247 (MNXR15981_i), EC 1.13.11.-, 1.14.12.-
   H(+) + NADH(2-) + dioxygen + p-cumate <=> cis-5,6-dihydroxy-4-isopropylcyclohexa-1,3-dienecarboxylate + NAD(+)  (intracellular)
   Genes: Namu_3641

5. R05298 (MNXR2998_i), EC 4.1.3.-, 4.1.3.39
   pyruvate + propanal <=> 4-hydroxy-2-oxohexanoate  (intracellular)
   Genes: Namu_4081 or MetaCyc_GHQL_4112_MONOMER

6. R05297 (MNXR55808_i), EC 4.2.1.132, 4.2.1.80
   2-Hydroxy-cis-hex-2,4-dienoate + H2O <=> 4-hydroxy-2-oxohexanoate  (intracellular)
   Genes: MetaCyc_GHQL_4116_MONOMER

7. 2-Oxo-5-methyl-cis-muconate carboxy-lyase (MNXR54922_i), EC 4.1.1.77
   H(+) + 5-methyl-2-oxo-3-hexene-1,6-dioate <=> CO(2) + 2-Hydroxy-cis-hex-2,4-dienoate  (intracellular)
   Genes: Namu_0794